# Tryptophan metabolism - Methylobacterium sp. NI91
KEGG pathway meni00380
Organism: Methylobacterium sp. NI91 (Prokaryotes > Bacteria > Alphaproteobacteria > Methylobacterium)
Genes are placed on KEGG's reference pathway by orthology. The organism may not use every step.
Class: Metabolism > Amino acid metabolism

## Reactions
- 3-Hydroxyanthranilate => Cinnavalininate. 2 3-Hydroxyanthranilate + 4 Oxygen <=> Cinnavalininate + 2 Superoxide + 2 Hydrogen peroxide + 2 H+ (R02670, EC 1.11.1.6). Catalysed by catalase: GU700_01295, GU700_01545, GU700_14820, GU700_23235.
- (Indol-3-yl)acetamide => Indole-3-acetate. (Indol-3-yl)acetamide + H2O <=> Indole-3-acetate + Ammonia (R03096, EC 3.5.1.4). Catalysed by amidase: GU700_06120, GU700_15575.
- 3-Indoleacetonitrile => Indole-3-acetate. 3-Indoleacetonitrile + 2 H2O <=> Indole-3-acetate + Ammonia (R03093, EC 3.5.5.1). Catalysed by nitrilase: GU700_01230, GU700_16915.
- 2-Oxoadipate => Glutaryl-CoA. 2-Oxoadipate + CoA + NAD+ <=> Glutaryl-CoA + CO2 + NADH + H+ (R01933, EC 1.2.1.-). Catalysed by dihydrolipoyl dehydrogenase: GU700_07350, lpdA (GU700_12760), GU700_20125; 2-oxoglutarate dehydrogenase E2 component (dihydrolipoamide succinyltransferase): odhB (GU700_07360).
- Crotonoyl-CoA => (S)-3-Hydroxybutanoyl-CoA. (S)-3-Hydroxybutanoyl-CoA <=> Crotonoyl-CoA + H2O (R03026, EC 4.2.1.17). Catalysed by 3-hydroxyacyl-CoA dehydrogenase / enoyl-CoA hydratase / 3-hydroxybutyryl-CoA epimerase: GU700_14965.
- (S)-3-Hydroxybutanoyl-CoA => Acetoacetyl-CoA. (S)-3-Hydroxybutanoyl-CoA + NAD+ <=> Acetoacetyl-CoA + NADH + H+ (R01975, EC 1.1.1.35). Catalysed by 3-hydroxyacyl-CoA dehydrogenase / enoyl-CoA hydratase / 3-hydroxybutyryl-CoA epimerase: GU700_14965.
- Acetoacetyl-CoA => Acetyl-CoA. 2 Acetyl-CoA <=> CoA + Acetoacetyl-CoA (R00238, EC 2.3.1.9). Catalysed by acetyl-CoA C-acetyltransferase: GU700_14980, GU700_16050.

## Compounds on the reference map, across all species
Acetyl-CoA; L-Tryptophan; Anthranilate; 2-Oxoadipate; L-Kynurenine; Indolepyruvate; Acetoacetyl-CoA; Tryptamine; Indole; Glutaryl-CoA; 3-Hydroxyanthranilate; Indole-3-acetaldehyde; 5-Hydroxy-L-tryptophan; Serotonin; Crotonoyl-CoA; Indole-3-acetate; Indole-3-ethanol; N-Acetylserotonin; 7,8-Dihydroxykynurenate; (S)-3-Hydroxybutanoyl-CoA; 7,8-Dihydro-7,8-dihydroxykynurenate; 4-(2-Aminophenyl)-2,4-dioxobutanoate; Melatonin; 4-Hydroxy-2-quinolinecarboxylic acid; 2-Aminophenol; 2-Aminophenoxazin-3-one; N-Acetylisatin; 2-Aminomuconate; N-Acetylindoxyl; Xanthurenic acid; (Indol-3-yl)acetamide; L-Formylkynurenine; 2,3-Dihydroxyindole; Indole-3-acetaldehyde oxime; 3-Indoleacetonitrile; 3-Hydroxy-L-kynurenine; (Indol-3-yl)glycolaldehyde; gamma-Oxalocrotonate; 2-Formylaminobenzaldehyde; Quinolinate; 2-Aminomuconate semialdehyde; 2-Amino-3-carboxymuconate semialdehyde; 5-Hydroxyindoleacetaldehyde; 5-Hydroxyindoleacetate; 3-Hydroxykynurenamine; 4,8-Dihydroxyquinoline; 5-Hydroxykynurenamine; 4,6-Dihydroxyquinoline; Cinnavalininate; 5-(3'-Carboxy-3'-oxopropenyl)-4,6-dihydroxypicolinate; Formyl-N-acetyl-5-methoxykynurenamine; 6-Hydroxymelatonin; 3-Methylindolepyruvate; 4-(2-Amino-3-hydroxyphenyl)-2,4-dioxobutanoate; 5-Hydroxyindolepyruvate; Formyl-5-hydroxykynurenamine; 5-Hydroxy-N-formylkynurenine; 5-Hydroxykynurenine; 4-(2-Amino-5-hydroxyphenyl)-2,4-dioxobutanoate; Formylanthranilate; 5-(2'-Formylethyl)-4,6-dihydroxypicolinate; 5-(2'-Carboxyethyl)-4,6-dihydroxypicolinate; 5-(3'-Carboxy-3'-oxopropyl)-4,6-dihydroxypicolinate; Indoxyl; 5-Methoxytryptamine; 5-Methoxyindoleacetate; 6-Hydroxykynurenate; 8-Methoxykynurenate; 3-Methoxyanthranilate; 5-Hydroxyindoleacetylglycine; 3-Methyldioxyindole; 2-Formaminobenzoylacetate; Glucobrassicin; N-Methylserotonin; N-Methyltryptamine; Skatole; Picolinic acid; Indolylmethylthiohydroximate; Indolylmethyl-desulfoglucosinolate; S-(Indolylmethylthiohydroximoyl)-L-cysteine; N-Hydroxyl-tryptamine; (R)-(Indol-3-yl)lactate; 2-Oxoindole-3-acetate; Didemethylasterriquinone D

## Related pathways
- Glycolysis / Gluconeogenesis; Benzoate degradation; Phenylalanine, tyrosine and tryptophan biosynthesis; Aminobenzoate degradation; Nicotinate and nicotinamide metabolism
